One subsystem of MegaModel for ASV00057 from 10 GCFs (ModelSEED/ProjectNotebooks), a genome-scale metabolic model of Limosilactobacillus reuteri MM4-1A: 4 reactions and 4 genes.
The model file names no subsystems; reactions are grouped by the subsystem or pathway that their identifiers have in BiGG, VMH, KEGG or MetaCyc, so a group may be only a fragment of its pathway.

- D-Glucose 1-phosphate + H+ + UTP ⇌ UDPglucose + Diphosphate in the cytosol. UTP-Glucose-1-Phosphate Uridylyltransferase (EC 2.7.7.9), encoded by 548485.3.peg.1647.
- H2O + Raffinose → D-Galactose + Sucrose in the cytosol. Raffinose galactohydrolase (EC 3.2.1.22), encoded by 548485.3.peg.1253.
- ATP + D-Galactose → D-galactopyranose 1-phosphate + ADP + H+ in the cytosol. Galactokinase (EC 2.7.1.6), encoded by 548485.3.peg.64.
- D-galactopyranose 1-phosphate + H+ + UTP ⇌ UDP-D-galactose(2-) + Diphosphate in the cytosol. Galactose-1-Phosphate Uridylyltransferase (EC 2.7.7.10, 2.7.7.64), encoded by 548485.3.peg.65.

Genes: 548485.3.peg.64, 548485.3.peg.65, 548485.3.peg.1647, 548485.3.peg.1253

Subsystem: Galactose metabolism